Thiamine metabolism in Citrobacter freundii str ballerup 7851 39
Subsystem of AGORA2 Citrobacter freundii str ballerup 7851 39, a genome-scale metabolic model of Citrobacter freundii str ballerup 7851 39, version 2.01. It holds 15 reactions and 22 genes.

1. 4-amino-5-hydroxymethyl-2-methylpyrimidine synthetase
   5-amino-1-(5-phospho-D-ribosyl)imidazole + H2O => 4-Amino-5-hydroxymethyl-2-methylpyrimidine + glycolaldehyde + 0.5 O2 + phosphate  (cytosol)
   Genes: CFB_RS24185

2. hydroxymethylpyrimidine kinase (ATP), EC 2.7.1.49
   4-Amino-5-hydroxymethyl-2-methylpyrimidine + ATP => 4-Amino-2-methyl-5-phosphomethylpyrimidine + ADP + H+  (cytosol)
   Genes: CFB_RS10440

3. phosphomethylpyrimidine kinase, EC 2.7.4.7
   4-Amino-2-methyl-5-phosphomethylpyrimidine + ATP => 2-Methyl-4-amino-5-hydroxymethylpyrimidine diphosphate + ADP  (cytosol)
   Genes: 670484.3.2020_18.peg

4. thiamine-phosphate diphosphorylase, EC 2.5.1.3
   2-Methyl-4-amino-5-hydroxymethylpyrimidine diphosphate + 4-Methyl-5-(2-phosphoethyl)-thiazole + H+ => Diphosphate + Thiamin monophosphate  (cytosol)
   Genes: CFB_RS24180

5. Thiamin Phosphatase, EC 3.1.3.1, 3.1.3.100, 3.1.3.2
   H2O + Thiamin monophosphate => phosphate + Thiamin  (cytosol)
   Genes: WP_016156815.1

6. thiamine kinase, EC 2.7.1.89
   ATP + Thiamin => ADP + H+ + Thiamin monophosphate  (cytosol)
   Genes: CFB_RS04335 or WP_029139488.1

7. thiamine-phosphate kinase, EC 2.7.4.16
   ATP + Thiamin monophosphate => ADP + Thiamine diphosphate  (cytosol)
   Genes: WP_019076158.1 or CFB_RS00870

8. Thiamine-phosphate diphosphorylase
   2-Methyl-4-amino-5-hydroxymethylpyrimidine diphosphate + 4-Methyl-5-[2-(phosphonooxy)ethyl]-1,3-thiazole-2-carboxylate + 2 H+ <=> CO2 + Diphosphate + Thiamin monophosphate  (cytosol)
   Genes: 670484.3.4653_5.peg

9. thiaminase, EC 3.5.99.2
   H2O + Thiamin => 4-Amino-5-hydroxymethyl-2-methylpyrimidine + 4-Methyl-5-(2-hydroxyethyl)-thiazole + H+  (cytosol)
   Genes: CFB_RS21460 or nagB [WP_003022803.1] or CFB_RS02145

10. hydroxyethylthiazole kinase, EC 2.7.1.50
   4-Methyl-5-(2-hydroxyethyl)-thiazole + ATP => 4-Methyl-5-(2-phosphoethyl)-thiazole + ADP + H+  (cytosol)
   Genes: CFB_RS10445 or WP_016156957.1

11. 4-amino-2-methyl-5-phosphomethylpyrimidine synthetase
   5-amino-1-(5-phospho-D-ribosyl)imidazole + H2O + NAD+ => 4-Amino-2-methyl-5-phosphomethylpyrimidine + 2 Formate + 3 H+ + NADH  (cytosol)

12. 4-amino-2-methyl-5-phosphomethylpyrimidine synthetase
   5-amino-1-(5-phospho-D-ribosyl)imidazole + S-Adenosyl-L-methionine => 4-Amino-2-methyl-5-phosphomethylpyrimidine + carbon monoxide + 5-Deoxyadenosine + Formate + 2 H+ + L-methionine  (cytosol)
   Genes: 670484.3.4654_16.peg

13. tRNA uracil 4-sulfurtransferase
   Adenylyl-[ThiS protein] + S-sulfanylcysteine-[IscS protein] + NADPH <=> AMP + HS-[IscS protein] + NADP+ + Thiocarboxy-[ThiS protein]  (cytosol)
   Genes: 670484.3.178_20.peg

14. Thiazole synthase
   1-deoxy-D-xylulose 5-phosphate + Iminoglycine + Thiocarboxy-[ThiS protein] <=> 2-[(2R,5Z)-2-Carboxy-4-methylthiazol-5(2H)-ylidene]ethyl phosphate + 2 H2O + H+ + [ThiS protein]  (cytosol)
   Genes: 670484.3.4650.peg

15. thiazole phosphate synthesis
   ATP + L-cysteine + 1-deoxy-D-xylulose 5-phosphate + L-tyrosine => 4-Hydroxy-benzyl alcohol + 4-Methyl-5-(2-phosphoethyl)-thiazole + L-alanine + AMP + CO2 + H2O + H+ + Diphosphate  (cytosol)
   Genes: CFB_RS24175 and unknown genes and (CFB_RS24170 or WP_016155307.1) and CFB_RS24165

Genes: CFB_RS24185, 670484.3.4654_16.peg, 670484.3.4650.peg, CFB_RS10445, WP_016156957.1, CFB_RS10440, 670484.3.2020_18.peg, 670484.3.178_20.peg, WP_016156815.1, CFB_RS24175, CFB_RS24170, WP_016155307.1, CFB_RS24165, CFB_RS04335, WP_029139488.1, CFB_RS21460, nagB, CFB_RS02145, WP_019076158.1, CFB_RS00870, CFB_RS24180, 670484.3.4653_5.peg